Organism: Rattus norvegicus
Category: Metabolic

Reactions and transport:
1. NADH + Dihydroxyacetone phosphate + Hydrogen Ion => NAD + Glycerol 3-phosphate; catalyst: Glycerol-3-phosphate dehydrogenase [NAD(+)], cytoplasmic (Gpd1l)
2. Docosanoyl-CoA + Glycerol 3-phosphate => Coenzyme A + LPA(22:0/0:0); catalyst: Glycerol-3-phosphate acyltransferase 2, mitochondrial (Gpat2)
3. Transport: LPA(22:0/0:0) [Mitochondrial Outer Membrane] => LPA(22:0/0:0) [Endoplasmic Reticulum Membrane]
4. Octanoyl-CoA + LPA(22:0/0:0) => Coenzyme A + PA(22:0/8:0); catalyst: 1-acylglycerol-3-phosphate O-acyltransferase 1
5. Water + PA(22:0/8:0) => DG(22:0/8:0/0:0) + Phosphate; catalyst: Lipin 2
6. DG(22:0/8:0/0:0) + Palmityl-CoA => Coenzyme A + TG(22:0/8:0/16:0); catalyst: Diacylglycerol O-acyltransferase (Dgat1)

Linked pathways:
Glycolysis via Dihydroxyacetone phosphate

Proteins:
Glycerol-3-phosphate dehydrogenase [NAD(+)] (Gpd1l, D3ZAP9); Glycerol-3-phosphate acyltransferase 2, mitochondrial (Gpat2, D3ZI76); 1-acylglycerol-3-phosphate O-acyltransferase 1; Lipin 2; Diacylglycerol O-acyltransferase 1 (Dgat1, Q9ERM3)

Metabolites:
Coenzyme A; DG(22:0/8:0/0:0); Dihydroxyacetone phosphate; Docosanoyl-CoA; Glycerol 3-phosphate; Hydrogen Ion; LPA(22:0/0:0); NAD; NADH; Octanoyl-CoA; PA(22:0/8:0); Palmityl-CoA; Phosphate; TG(22:0/8:0/16:0); Water

Summary:
A triglyceride (TG, triacylglycerol, TAG, or triacylglyceride) is an ester derived from glycerol and three fatty acids. Triglycerides are the main constituents of body fat in humans and other animals, as well as vegetable fat. They are also present in the blood to enable the bidirectional transference of adipose fat and blood glucose from the liver, and are a major component of human skin oils (Wikipedia). De novo biosynthesis of triglycerides is also known as the phosphatidic acid pathway, and it is mainly associated with the liver and adipose tissue. All membrane-localized enzymes are coloured dark green in the image. First, dihydroxyacetone phosphate (or glycerone phosphate) from glycolysis is used by the cytosolic enzyme glycerol-3-phosphate dehydrogenase [NAD(+)] to synthesize sn-glycerol 3-phosphate. Second, the mitochondrial outer membrane enzyme glycerol-3-phosphate acyltransferase esterifies an acyl-group to the sn-1 position of sn-glycerol 3-phosphate to form 1-acyl-sn-glycerol 3-phosphate (lysophosphatidic acid or LPA). The next three steps are localized to the endoplasmic reticulum membrane. The enzyme 1-acyl-sn-glycerol-3-phosphate acyltransferase converts LPA into phosphatidic acid (1,2-diacyl-sn-glycerol 3-phosphate) by esterifying an acyl-group to the sn-2 position of the glycerol backbone. Next, magnesium-dependent phosphatidate phosphatase catalyzes the conversion of phosphatidic acid into diacylglycerol. Last, the enzyme diacylglycerol O-acyltransferase synthesizes triacylglycerol from diacylglycerol and a fatty acyl-CoA.

Pathway: De Novo Triacylglycerol Biosynthesis TG(22:0/8:0/16:0) (SMP0104730, PW105771)